Pathway: Inositol phosphate metabolism - Rhizobium sp. 11515TR
KEGG pathway rhr00562
Organism: Rhizobium sp. 11515TR (Prokaryotes > Bacteria > Alphaproteobacteria > Rhizobium)
Derived from the reference map by orthology, which does not show that the pathway is active here.
Class: Metabolism > Carbohydrate metabolism

Reactions:
  1D-myo-Inositol 3-phosphate => myo-Inositol. 1D-myo-Inositol 3-phosphate + H2O <=> myo-Inositol + Orthophosphate (R01187, EC 3.1.3.25). Catalysed by myo-inositol-1(or 4)-monophosphatase: CKA34_07150, CKA34_17740, CKA34_27060.
  1-Phosphatidyl-D-myo-inositol => Inositol 1-phosphate. 1-Phosphatidyl-D-myo-inositol + H2O <=> Inositol 1-phosphate + 1,2-Diacyl-sn-glycerol (R03332, EC 3.1.4.3). Catalysed by phospholipase C: CKA34_18280.
  Inositol 1-phosphate => myo-Inositol. Inositol 1-phosphate + H2O <=> myo-Inositol + Orthophosphate (R01185, EC 3.1.3.25). Catalysed by myo-inositol-1(or 4)-monophosphatase: CKA34_07150, CKA34_17740, CKA34_27060.
  myo-Inositol <=> 2,4,6/3,5-Pentahydroxycyclohexanone. myo-Inositol + NAD+ <=> 2,4,6/3,5-Pentahydroxycyclohexanone + NADH + H+ (R01183, EC 1.1.1.18). Catalysed by myo-inositol 2-dehydrogenase / D-chiro-inositol 1-dehydrogenase: iolG (CKA34_16265).
  2,4,6/3,5-Pentahydroxycyclohexanone <=> 3D-3,5/4-Trihydroxycyclohexane-1,2-dione. 2,4,6/3,5-Pentahydroxycyclohexanone <=> 3D-3,5/4-Trihydroxycyclohexane-1,2-dione + H2O (R02782, EC 4.2.1.44). Catalysed by inosose dehydratase: iolE (CKA34_08845).
  3D-3,5/4-Trihydroxycyclohexane-1,2-dione => 5-Deoxy-D-glucuronate. 3D-3,5/4-Trihydroxycyclohexane-1,2-dione + H2O <=> 5-Deoxy-D-glucuronate (R08603, EC 3.7.1.22). Catalysed by 3D-(3,5/4)-trihydroxycyclohexane-1,2-dione acylhydrolase (decyclizing): iolD (CKA34_08850).
  5-Deoxy-D-glucuronate <=> 2-Deoxy-5-keto-D-gluconic acid (R08503, EC 5.3.1.30). Catalysed by 5-deoxy-glucuronate isomerase: iolB (CKA34_08840).
  2-Deoxy-5-keto-D-gluconic acid => 2-Deoxy-5-keto-D-gluconic acid 6-phosphate. 2-Deoxy-5-keto-D-gluconic acid + ATP <=> 2-Deoxy-5-keto-D-gluconic acid 6-phosphate + ADP (R05661, EC 2.7.1.92). Catalysed by 5-dehydro-2-deoxygluconokinase: iolC (CKA34_08855).
  3-Oxopropanoate => Acetyl-CoA. 3-Oxopropanoate + CoA + NAD+ <=> Acetyl-CoA + CO2 + NADH + H+ (R00705, EC 1.2.1.18, 1.2.1.27). Catalysed by malonate-semialdehyde dehydrogenase (acetylating) / methylmalonate-semialdehyde dehydrogenase: mmsA (CKA34_06740).
  3-Oxopropanoate => Acetyl-CoA. 3-Oxopropanoate + CoA + NADP+ <=> Acetyl-CoA + CO2 + NADPH + H+ (R00706, EC 1.2.1.18). Catalysed by malonate-semialdehyde dehydrogenase (acetylating) / methylmalonate-semialdehyde dehydrogenase: mmsA.
  Glycerone phosphate => D-Glyceraldehyde 3-phosphate. D-Glyceraldehyde 3-phosphate <=> Glycerone phosphate (R01015, EC 5.3.1.1). Catalysed by triosephosphate isomerase (TIM): CKA34_29390.
  myo-Inositol 4-phosphate => myo-Inositol. myo-Inositol 4-phosphate + H2O <=> myo-Inositol + Orthophosphate (R01186, EC 3.1.3.25). Catalysed by myo-inositol-1(or 4)-monophosphatase: CKA34_07150, CKA34_17740, CKA34_27060.
  D-Glucose 6-phosphate <=> 1D-myo-Inositol 3-phosphate (R07324, EC 5.5.1.4). Catalysed by myo-inositol-1-phosphate synthase: CKA34_26775.
  1D-chiro-Inositol <=> 1-Keto-D-chiro-inositol. 1D-chiro-Inositol + NAD+ <=> 1-Keto-D-chiro-inositol + NADH + H+ (R09951, EC 1.1.1.369). Catalysed by myo-inositol 2-dehydrogenase / D-chiro-inositol 1-dehydrogenase: iolG.
  1-Keto-D-chiro-inositol <=> 2,4,6/3,5-Pentahydroxycyclohexanone (R09952, EC 5.3.99.11). Catalysed by 2-keto-myo-inositol isomerase: CKA34_26595.
